A KEGG organism pathway
Organism: Synechococcus sp. WH 7803 (Prokaryotes > Bacteria > Cyanobacteriota > Synechococcus)
The steps and any description are KEGG's general ones. This genome's genes are matched to them by orthology.

Reactions
Oxaloacetate + Propanoyl-CoA <=> 2-Methylcitrate. 2-Methylcitrate + CoA <=> Propanoyl-CoA + Oxaloacetate + H2O (R00931, EC 2.3.3.5). Catalysed by 2-methylcitrate synthase: gltA (SynWH7803_2292).
(Z)-But-2-ene-1,2,3-tricarboxylate <=> (2S,3R)-3-Hydroxybutane-1,2,3-tricarboxylate. (2S,3R)-3-Hydroxybutane-1,2,3-tricarboxylate <=> (Z)-But-2-ene-1,2,3-tricarboxylate + H2O (R04425, EC 4.2.1.99). Catalysed by aconitate hydratase 2 / 2-methylisocitrate dehydratase: acnB (SynWH7803_2505).
Propanoyl-CoA <=> Propionyladenylate. Propionyladenylate + CoA <=> AMP + Propanoyl-CoA (R00926, EC 6.2.1.1). Catalysed by acetyl-CoA synthetase: acsA (SynWH7803_1040).
Propionyladenylate <=> Propanoate. ATP + Propanoate <=> Diphosphate + Propionyladenylate (R01354, EC 6.2.1.1). Catalysed by acetyl-CoA synthetase: acsA.
Enzyme N6-(dihydrolipoyl)lysine => Enzyme N6-(lipoyl)lysine. Enzyme N6-(dihydrolipoyl)lysine + NAD+ <=> Enzyme N6-(lipoyl)lysine + NADH + H+ (R07618, EC 1.8.1.4). Catalysed by dihydrolipoyl dehydrogenase: lpdA (SynWH7803_1744).
Propanoate <=> Propanoyl phosphate. ATP + Propanoate <=> ADP + Propanoyl phosphate (R01353, EC 2.7.2.1). Catalysed by acetate kinase: ackA (SynWH7803_0207).
Acetyl-CoA => Malonyl-CoA. ATP + Acetyl-CoA + HCO3- <=> ADP + Orthophosphate + Malonyl-CoA (R00742, EC 6.4.1.2). Catalysed by acetyl-CoA carboxylase, biotin carboxylase subunit: accC (SynWH7803_2128); acetyl-CoA carboxylase carboxyl transferase subunit alpha: accA (SynWH7803_0656); acetyl-CoA carboxylase carboxyl transferase subunit beta: accD (SynWH7803_1148); acetyl-CoA carboxylase biotin carboxyl carrier protein: accB (SynWH7803_0033).

This pathway is Propanoate metabolism - Synechococcus sp. WH 7803.
KEGG pathway syx00640
Class: Metabolism > Carbohydrate metabolism
